model (KeitaS/drug): Transport, Inner Membrane (part 1 of 2)
Organism: Escherichia coli str. K-12 substr. MG1655
332 reactions and 248 genes.

- 1,2-Diacyl-sn-glycerol (didodecanoyl, n-C12:0) [periplasm] => 1,2-Diacyl-sn-glycerol (didodecanoyl, n-C12:0) [cytoplasm]. 1,2 diacylglycerol transport via flipping (periplasm to cytoplasm, n-C12:0), no gene assigned.
- 1,2-Diacyl-sn-glycerol (ditetradecanoyl, n-C14:0) [periplasm] => 1,2-Diacyl-sn-glycerol (ditetradecanoyl, n-C14:0) [cytoplasm]. 1,2 diacylglycerol transport via flipping (periplasm to cytoplasm, n-C14:0), no gene assigned.
- 1,2-Diacyl-sn-glycerol (ditetradec-7-enoyl, n-C14:1) [periplasm] => 1,2-Diacyl-sn-glycerol (ditetradec-7-enoyl, n-C14:1) [cytoplasm]. 1,2 diacylglycerol transport via flipping (periplasm to cytoplasm, n-C14:1), no gene assigned.
- 1,2-Diacyl-sn-glycerol (dihexadecanoyl, n-C16:0) [periplasm] => 1,2-Diacyl-sn-glycerol (dihexadecanoyl, n-C16:0) [cytoplasm]. 1,2 diacylglycerol transport via flipping (periplasm to cytoplasm, n-C16:0), no gene assigned.
- 1,2-Diacyl-sn-glycerol (dihexadec-9-enoyl, n-C16:1) [periplasm] => 1,2-Diacyl-sn-glycerol (dihexadec-9-enoyl, n-C16:1) [cytoplasm]. 1,2 diacylglycerol transport via flipping (periplasm to cytoplasm, n-C16:1), no gene assigned.
- 1,2-Diacyl-sn-glycerol (dioctadecanoyl, n-C18:0) [periplasm] => 1,2-Diacyl-sn-glycerol (dioctadecanoyl, n-C18:0) [cytoplasm]. 1,2 diacylglycerol transport via flipping (periplasm to cytoplasm, n-C18:0), no gene assigned.
- 1,2-Diacyl-sn-glycerol (dioctadec-11-enoyl, n-C18:1) [periplasm] => 1,2-Diacyl-sn-glycerol (dioctadec-11-enoyl, n-C18:1) [cytoplasm]. 1,2 diacylglycerol transport via flipping (periplasm to cytoplasm, n-C18:1), no gene assigned.
- (R)-Propane-1,2-diol [periplasm] <=> (R)-Propane-1,2-diol [cytoplasm]. (R)-Propane-1,2-diol facilitated transport (periplasm), no gene assigned.
- (S)-Propane-1,2-diol [periplasm] <=> (S)-Propane-1,2-diol [cytoplasm]. (S)-Propane-1,2-diol facilitated transport (periplasm), no gene assigned.
- H2O [cytoplasm] + 1,4-alpha-D-glucan [periplasm] + ATP [cytoplasm] => Phosphate [cytoplasm] + ADP [cytoplasm] + H+ [cytoplasm] + 1,4-alpha-D-glucan [cytoplasm]. 1,4-alpha-D-glucan transport via ABC system (periplasm), encoded by malE [b4034] and malF [b4033] and malG [b4032] and malK [b4035].
- 2,3-diaminopropionate [periplasm] + H+ [periplasm] => 2,3-diaminopropionate [cytoplasm] + H+ [cytoplasm]. 2,3-diaminopropionate transport in via proton symport, no gene assigned.
- 2-dodecanoyl-sn-glycerol 3-phosphate [periplasm] => 2-dodecanoyl-sn-glycerol 3-phosphate [cytoplasm]. 2-Acyl-sn-glycero-3-phosphatidate (n-C12:0) transporter via facilitated diffusion (periplasm), encoded by lplT [b2835].
- 2-tetradecanoyl-sn-glycerol 3-phosphate [periplasm] => 2-tetradecanoyl-sn-glycerol 3-phosphate [cytoplasm]. 2-Acyl-sn-glycero-3-phosphatidate (n-C14:0) transporter via facilitated diffusion (periplasm), encoded by lplT [b2835].
- 2-tetradec-7-enoyl-sn-glycerol 3-phosphate [periplasm] => 2-tetradec-7-enoyl-sn-glycerol 3-phosphate [cytoplasm]. 2-Acyl-sn-glycero-3-phosphatidate (n-C14:1) transporter via facilitated diffusion (periplasm), encoded by lplT [b2835].
- 2-hexadecanoyl-sn-glycerol 3-phosphate [periplasm] => 2-hexadecanoyl-sn-glycerol 3-phosphate [cytoplasm]. 2-Acyl-sn-glycero-3-phosphatidate (n-C16:0) transporter via facilitated diffusion (periplasm), encoded by lplT [b2835].
- 2-hexadec-9-enoyl-sn-glycerol 3-phosphate [periplasm] => 2-hexadec-9-enoyl-sn-glycerol 3-phosphate [cytoplasm]. 2-Acyl-sn-glycero-3-phosphatidate (n-C16:1) transporter via facilitated diffusion (periplasm), encoded by lplT [b2835].
- 2-octadecanoyl-sn-glycerol 3-phosphate [periplasm] => 2-octadecanoyl-sn-glycerol 3-phosphate [cytoplasm]. 2-Acyl-sn-glycero-3-phosphatidate (n-C18:0) transporter via facilitated diffusion (periplasm), encoded by lplT [b2835].
- 2-octadec-11-enoyl-sn-glycerol 3-phosphate [periplasm] => 2-octadec-11-enoyl-sn-glycerol 3-phosphate [cytoplasm]. 2-Acyl-sn-glycero-3-phosphatidate (n-C18:1) transporter via facilitated diffusion (periplasm), encoded by lplT [b2835].
- 2-Acyl-sn-glycero-3-phosphoethanolamine (n-C12:0) [periplasm] => 2-Acyl-sn-glycero-3-phosphoethanolamine (n-C12:0) [cytoplasm]. 2-Acyl-sn-glycero-3-phosphoethanolamine (n-C12:0) transporter via facilitated diffusion (periplasm), encoded by lplT [b2835].
- 2-Acyl-sn-glycero-3-phosphoethanolamine (n-C14:0) [periplasm] => 2-Acyl-sn-glycero-3-phosphoethanolamine (n-C14:0) [cytoplasm]. 2-Acyl-sn-glycero-3-phosphoethanolamine (n-C14:0) transporter via facilitated diffusion (periplasm), encoded by lplT [b2835].
- 2-Acyl-sn-glycero-3-phosphoethanolamine (n-C14:1) [periplasm] => 2-Acyl-sn-glycero-3-phosphoethanolamine (n-C14:1) [cytoplasm]. 2-Acyl-sn-glycero-3-phosphoethanolamine (n-C14:1) transporter via facilitated diffusion (periplasm), encoded by lplT [b2835].
- 2-Acyl-sn-glycero-3-phosphoethanolamine (n-C16:0) [periplasm] => 2-Acyl-sn-glycero-3-phosphoethanolamine (n-C16:0) [cytoplasm]. 2-Acyl-sn-glycero-3-phosphoethanolamine (n-C16:0) transporter via facilitated diffusion (periplasm), encoded by lplT [b2835].
- 2-Acyl-sn-glycero-3-phosphoethanolamine (n-C16:1) [periplasm] => 2-Acyl-sn-glycero-3-phosphoethanolamine (n-C16:1) [cytoplasm]. 2-Acyl-sn-glycero-3-phosphoethanolamine (n-C16:1) transporter via facilitated diffusion (periplasm), encoded by lplT [b2835].
- 2-Acyl-sn-glycero-3-phosphoethanolamine (n-C18:0) [periplasm] => 2-Acyl-sn-glycero-3-phosphoethanolamine (n-C18:0) [cytoplasm]. 2-Acyl-sn-glycero-3-phosphoethanolamine (n-C18:0) transporter via facilitated diffusion (periplasm), encoded by lplT [b2835].
- 2-Acyl-sn-glycero-3-phosphoethanolamine (n-C18:1) [periplasm] => 2-Acyl-sn-glycero-3-phosphoethanolamine (n-C18:1) [cytoplasm]. 2-Acyl-sn-glycero-3-phosphoethanolamine (n-C18:1) transporter via facilitated diffusion (periplasm), encoded by lplT [b2835].
- 2-Acyl-sn-glycero-3-phosphoglycerol (n-C12:0) [periplasm] => 2-Acyl-sn-glycero-3-phosphoglycerol (n-C12:0) [cytoplasm]. 2-Acyl-sn-glycero-3-phosphoglycerol (n-C12:0) transporter via facilitated diffusion (periplasm), encoded by lplT [b2835].
- 2-Acyl-sn-glycero-3-phosphoglycerol (n-C14:0) [periplasm] => 2-Acyl-sn-glycero-3-phosphoglycerol (n-C14:0) [cytoplasm]. 2-Acyl-sn-glycero-3-phosphoglycerol (n-C14:0) transporter via facilitated diffusion (periplasm), encoded by lplT [b2835].
- 2-Acyl-sn-glycero-3-phosphoglycerol (n-C14:1) [periplasm] => 2-Acyl-sn-glycero-3-phosphoglycerol (n-C14:1) [cytoplasm]. 2-Acyl-sn-glycero-3-phosphoglycerol (n-C14:1) transporter via facilitated diffusion (periplasm), encoded by lplT [b2835].
- 2-Acyl-sn-glycero-3-phosphoglycerol (n-C16:0) [periplasm] => 2-Acyl-sn-glycero-3-phosphoglycerol (n-C16:0) [cytoplasm]. 2-Acyl-sn-glycero-3-phosphoglycerol (n-C16:0) transporter via facilitated diffusion (periplasm), encoded by lplT [b2835].
- 2-Acyl-sn-glycero-3-phosphoglycerol (n-C16:1) [periplasm] => 2-Acyl-sn-glycero-3-phosphoglycerol (n-C16:1) [cytoplasm]. 2-Acyl-sn-glycero-3-phosphoglycerol (n-C16:1) transporter via facilitated diffusion (periplasm), encoded by lplT [b2835].
- 2-Acyl-sn-glycero-3-phosphoglycerol (n-C18:0) [periplasm] => 2-Acyl-sn-glycero-3-phosphoglycerol (n-C18:0) [cytoplasm]. 2-Acyl-sn-glycero-3-phosphoglycerol (n-C18:0) transporter via facilitated diffusion (periplasm), encoded by lplT [b2835].
- 2-Acyl-sn-glycero-3-phosphoglycerol (n-C18:1) [periplasm] => 2-Acyl-sn-glycero-3-phosphoglycerol (n-C18:1) [cytoplasm]. 2-Acyl-sn-glycero-3-phosphoglycerol (n-C18:1) transporter via facilitated diffusion (periplasm), encoded by lplT [b2835].
- 3-Hydroxypropanoate [cytoplasm] + H+ [cytoplasm] => 3-Hydroxypropanoate [periplasm] + H+ [periplasm]. 3-hydroxypropionate transport via proton symport (periplasm), no gene assigned.
- 5-Dehydro-D-gluconate [periplasm] + H+ [periplasm] <=> H+ [cytoplasm] + 5-Dehydro-D-gluconate [cytoplasm]. 5-Dehydro-D-gluconate transport via proton symport, reversible (periplasm), encoded by idnT [b4265].
- 5-Methylthio-D-ribose [cytoplasm] + H+ [cytoplasm] => 5-Methylthio-D-ribose [periplasm] + H+ [periplasm]. 5-Methylthio-D-ribose transport via proton symport (periplasm), no gene assigned.
- Acetoacetate [periplasm] + H+ [periplasm] <=> Acetoacetate [cytoplasm] + H+ [cytoplasm]. acetoacetate transport via proton symport  (periplasm), encoded by atoE [b2223].
- Acetaldehyde [periplasm] <=> Acetaldehyde [cytoplasm]. acetaldehyde reversible transport (periplasm), spontaneous (no gene).
- N-Acetyl-D-glucosamine [periplasm] + Phosphoenolpyruvate [cytoplasm] => N-Acetyl-D-glucosamine 6-phosphate [cytoplasm] + Pyruvate [cytoplasm]. N-Acetyl-D-glucosamine transport via PEP:Pyr PTS  (periplasm), encoded by (crr [b2417] and ptsG [b1101] and ptsH [b2415] and ptsI [b2416]) or (nagE [b0679] and ptsH [b2415] and ptsI [b2416]).
- Pyruvate [periplasm] + H+ [periplasm] <=> H+ [cytoplasm] + Pyruvate [cytoplasm]. pyruvate reversible transport via proton symport (periplasm), no gene assigned.
- N-Acetyl-D-mannosamine [periplasm] + Phosphoenolpyruvate [cytoplasm] => N-Acetyl-D-mannosamine 6-phosphate [cytoplasm] + Pyruvate [cytoplasm]. N-acetyl-D-mannosamine transport via PTS  (periplasm), encoded by manX [b1817] and manY [b1818] and manZ [b1819] and ptsH [b2415] and ptsI [b2416].
- N-Acetylmuramate [periplasm] + Phosphoenolpyruvate [cytoplasm] => Pyruvate [cytoplasm] + N-acetylmuramate 6-phosphate [cytoplasm]. N-acetylmuramate transport via PEP:Pyr PTS (periplasm), encoded by crr [b2417] and murP [b2429] and ptsH [b2415] and ptsI [b2416].
- H+ [periplasm] + N-Acetylneuraminate [periplasm] => N-Acetylneuraminate [cytoplasm] + H+ [cytoplasm]. N-acetylneuraminate proton symport (periplasm), encoded by nanT [b3224].
- O-Acetyl-L-serine [cytoplasm] => O-Acetyl-L-serine [periplasm]. O-Acetyl-L-serine export via facilitated transport, encoded by eamB [b2578] or eamA [b1533].
- H+ [periplasm] + Acetate [periplasm] <=> Acetate [cytoplasm] + H+ [cytoplasm]. acetate reversible transport via proton symport (periplasm), no gene assigned.
- Sodium [periplasm] + Acetate [periplasm] => Sodium [cytoplasm] + Acetate [cytoplasm]. Na+/Acetate symport (periplasm), encoded by actP [b4067].
- H+ [periplasm] + Adenine [periplasm] <=> H+ [cytoplasm] + Adenine [cytoplasm]. adenine transport via proton symport (reversible) (periplasm), encoded by xanP [b3654] or adeP [b3714].
- Adenosine [periplasm] + H+ [periplasm] => Adenosine [cytoplasm] + H+ [cytoplasm]. adenosine transport in via proton symport (periplasm), encoded by nupG [b2964] or nupC [b2393].
- Adenosine [periplasm] + H+ [periplasm] <=> H+ [cytoplasm] + Adenosine [cytoplasm]. adenosine transport in via proton symport, reversible (periplasm), encoded by xapB [b2406].
- Adenosylcobalamin [periplasm] + H2O [cytoplasm] + ATP [cytoplasm] => ADP [cytoplasm] + Phosphate [cytoplasm] + Adenosylcobalamin [cytoplasm] + H+ [cytoplasm]. Adenosylcobalamin transport via ABC system (periplasm), encoded by btuC [b1711] and btuD [b1709] and btuF [b0158].
- H+ [periplasm] + 2-Oxoglutarate [periplasm] <=> H+ [cytoplasm] + 2-Oxoglutarate [cytoplasm]. 2-oxoglutarate reversible transport via symport (periplasm), encoded by kgtP [b2587].
- H2O [cytoplasm] + ATP [cytoplasm] + D-Alanyl-D-alanine [periplasm] => D-Alanyl-D-alanine [cytoplasm] + Phosphate [cytoplasm] + ADP [cytoplasm] + H+ [cytoplasm]. D-alanyl-D-alanine (DalaDala) transport via ABC system (periplasm), encoded by (ddpA [b1487] and ddpB [b1486] and ddpC [b1485] and ddpD [b1484] and ddpF [b1483]) or (dppA [b3544] and dppB [b3543] and dppC [b3542] and dppD [b3541] and dppF [b3540]).
- ATP [cytoplasm] + L-Alanine [periplasm] + H2O [cytoplasm] => Phosphate [cytoplasm] + L-Alanine [cytoplasm] + ADP [cytoplasm] + H+ [cytoplasm]. L-alanine transport via ABC system (periplasm), encoded by livF [b3454] and livG [b3455] and livH [b3457] and livJ [b3460] and livM [b3456].
- H+ [periplasm] + L-Alanine [periplasm] <=> L-Alanine [cytoplasm] + H+ [cytoplasm]. L-alanine reversible transport via proton symport (periplasm), no gene assigned.
- L-Alanine [periplasm] + H+ [periplasm] => L-Alanine [cytoplasm] + H+ [cytoplasm]. L-alanine transport in via proton symport (periplasm), encoded by cycA [b4208].
- L-Alanine [periplasm] + Sodium [periplasm] => Sodium [cytoplasm] + L-Alanine [cytoplasm]. L-alanine transport in via sodium symport (periplasm), encoded by yaaJ [b0007].
- Allantoin [periplasm] + H+ [periplasm] <=> Allantoin [cytoplasm] + H+ [cytoplasm]. allantoin transport in via proton symport (periplasm), encoded by allW [b0511].
- ATP [cytoplasm] + D-Allose [periplasm] + H2O [cytoplasm] => ADP [cytoplasm] + Phosphate [cytoplasm] + H+ [cytoplasm] + D-Allose [cytoplasm]. D-allose transport via ABC system (periplasm), encoded by alsA [b4087] and alsB [b4088] and alsC [b4086].
- H2O [cytoplasm] + Aerobactin [periplasm] + ATP [cytoplasm] => Aerobactin [cytoplasm] + ADP [cytoplasm] + H+ [cytoplasm] + Phosphate [cytoplasm]. aerobactin transport via ABC system (periplasm), encoded by fhuB [b0153] and fhuC [b0151] and fhuD [b0152].
- Arbutin [periplasm] + Phosphoenolpyruvate [cytoplasm] => Arbutin 6-phosphate [cytoplasm] + Pyruvate [cytoplasm]. arbutin transport via PEP:Pyr PTS (periplasm), encoded by (bglF [b3722] and ptsH [b2415] and ptsI [b2416]) or (ascF [b2715] and ptsH [b2415] and ptsI [b2416]).
- L-Ascorbate [periplasm] + Phosphoenolpyruvate [cytoplasm] => L-ascorbate-6-phosphate [cytoplasm] + Pyruvate [cytoplasm]. L-ascorbate transport via PEP:Pyr PTS (periplasm), encoded by ptsH [b2415] and ptsI [b2416] and ulaC [b4195] and ulaB [b4194] and ulaA [b4193].
- H2O [cytoplasm] + ATP [cytoplasm] + L-Asparagine [periplasm] => Phosphate [cytoplasm] + L-Asparagine [cytoplasm] + ADP [cytoplasm] + H+ [cytoplasm]. L-asparagine transport via ABC system (periplasm), no gene assigned.
- H+ [periplasm] + L-Asparagine [periplasm] <=> L-Asparagine [cytoplasm] + H+ [cytoplasm]. L-asparagine reversible transport via proton symport (periplasm), encoded by ansP [b1453].
- H2O [cytoplasm] + ATP [cytoplasm] + arsenite [cytoplasm] => H+ [cytoplasm] + ADP [cytoplasm] + Phosphate [cytoplasm] + arsenite [periplasm]. arsenite efflux via ATP hydrolysis (periplasm) (EC 3.6.3.16), encoded by arsB [b3502].
- L-Aspartate [periplasm] + ATP [cytoplasm] + H2O [cytoplasm] => Phosphate [cytoplasm] + L-Aspartate [cytoplasm] + ADP [cytoplasm] + H+ [cytoplasm]. L-aspartate transport via ABC system (periplasm) (EC 3.6.3.21), encoded by gltI [b0655] and gltJ [b0654] and gltK [b0653] and gltL [b0652].
- L-Aspartate [periplasm] + H+ [periplasm] <=> L-Aspartate [cytoplasm] + H+ [cytoplasm]. L-aspartate transport in via proton symport (periplasm) reversible, no gene assigned.
- 2 H+ [periplasm] + L-Aspartate [periplasm] => L-Aspartate [cytoplasm] + 2 H+ [cytoplasm]. Aspartate transport via proton symport (2 H) (periplasm), encoded by dctA [b3528].
- 3 H+ [periplasm] + L-Aspartate [periplasm] => L-Aspartate [cytoplasm] + 3 H+ [cytoplasm]. L-asparate transport via proton symport (3 H) (periplasm), encoded by dcuA [b4138] or dcuB [b4123].
- H+ [periplasm] + L-Aspartate [periplasm] => L-Aspartate [cytoplasm] + H+ [cytoplasm]. L-aspartate transport in via proton symport (periplasm), encoded by gltP [b4077].
- H+ [periplasm] + beta-Alanine [periplasm] => beta-Alanine [cytoplasm] + H+ [cytoplasm]. beta-alanine transport in via proton symport (periplasm), encoded by cycA [b4208].
- Biotin [periplasm] + H+ [periplasm] => Biotin [cytoplasm] + H+ [cytoplasm]. Biotin transport via proton symport (periplasm), no gene assigned.
- butanesulfonate [periplasm] + ATP [cytoplasm] + H2O [cytoplasm] => Phosphate [cytoplasm] + butanesulfonate [cytoplasm] + ADP [cytoplasm] + H+ [cytoplasm]. butanesulfonate transport via ABC system (periplasm), encoded by (ssuA [b0936] and ssuB [b0933] and ssuC [b0934]) or (tauA [b0365] and tauB [b0366] and tauC [b0367]).
- H+ [periplasm] + Butyrate (n-C4:0) [periplasm] <=> Butyrate (n-C4:0) [cytoplasm] + H+ [cytoplasm]. Butyrate transport via proton symport, reversible (periplasm), encoded by atoE [b2223].
- H2O [cytoplasm] + Cobinamide [periplasm] + ATP [cytoplasm] => Phosphate [cytoplasm] + ADP [cytoplasm] + Cobinamide [cytoplasm] + H+ [cytoplasm]. Cobinamide transport via ABC system (uptake, periplasm) (EC 3.6.3.33), encoded by btuC [b1711] and btuD [b1709] and btuF [b0158].
- ATP [cytoplasm] + Cob(I)alamin [periplasm] + H2O [cytoplasm] => ADP [cytoplasm] + Phosphate [cytoplasm] + Cob(I)alamin [cytoplasm] + H+ [cytoplasm]. Cob(1)alamin transport via ABC system (periplasm) (EC 3.6.3.33), encoded by btuC [b1711] and btuD [b1709] and btuF [b0158].
- H2O [cytoplasm] + Cys-Gly [periplasm] + ATP [cytoplasm] => Phosphate [cytoplasm] + H+ [cytoplasm] + Cys-Gly [cytoplasm] + ADP [cytoplasm]. L-Cysteinylglycine (Cys-Gly) transport via ABC system (periplasm), encoded by dppA [b3544] and dppB [b3543] and dppC [b3542] and dppD [b3541] and dppF [b3540].
- H2O [cytoplasm] + Choline [periplasm] + ATP [cytoplasm] => H+ [cytoplasm] + Phosphate [cytoplasm] + ADP [cytoplasm] + Choline [cytoplasm]. choline transport via ABC system (periplasm), encoded by yehW [b2128] and yehX [b2129] and yehY [b2130] and osmF [b2131].
- H+ [periplasm] + Choline [periplasm] => Choline [cytoplasm] + H+ [cytoplasm]. choline transport via proton symport (periplasm), encoded by betT [b0314] or yeaV [b1801].
- Phosphoenolpyruvate [cytoplasm] + N,N'-diacetylchitobiose [periplasm] => diacetylchitobiose-6-phosphate [cytoplasm] + Pyruvate [cytoplasm]. chitobiose transport via PEP:Pyr PTS (periplasm), encoded by ptsI [b2416].
- CO2 [periplasm] <=> CO2 [cytoplasm]. CO2 transporter via diffusion (periplasm), spontaneous (no gene).
- H2O [cytoplasm] + coprogen [periplasm] + ATP [cytoplasm] => Phosphate [cytoplasm] + coprogen [cytoplasm] + H+ [cytoplasm] + ADP [cytoplasm]. coprogen transport via ABC system (periplasm), encoded by fhuB [b0153] and fhuC [b0151] and fhuD [b0152].
- L-Carnitine [periplasm] + ATP [cytoplasm] + H2O [cytoplasm] => L-Carnitine [cytoplasm] + Phosphate [cytoplasm] + ADP [cytoplasm] + H+ [cytoplasm]. L-carnitine transport via ABC system (periplasm), encoded by proV [b2677] and proW [b2678] and proX [b2679].
- H+ [periplasm] + L-Carnitine [periplasm] <=> L-Carnitine [cytoplasm] + H+ [cytoplasm]. L-carnitine outward transport (H+ antiport), encoded by proP [b4111].
- gamma-butyrobetaine [cytoplasm] + L-Carnitine [periplasm] => L-Carnitine [cytoplasm] + gamma-butyrobetaine [periplasm]. Carnitine/butyrobetaine antiporter (periplasm), encoded by caiT [b0040].
- H+ [periplasm] + Cytosine [periplasm] => Cytosine [cytoplasm] + H+ [cytoplasm]. cytosine transport in via proton symport (periplasm), encoded by codB [b0336].
- crotonobetaine [periplasm] + ATP [cytoplasm] + H2O [cytoplasm] => crotonobetaine [cytoplasm] + Phosphate [cytoplasm] + ADP [cytoplasm] + H+ [cytoplasm]. crotonobetaine transport via ABC system (periplasm), encoded by proV [b2677] and proW [b2678] and proX [b2679].
- crotonobetaine [periplasm] + H+ [periplasm] <=> crotonobetaine [cytoplasm] + H+ [cytoplasm]. cronobetaine outward transport (H+ antiport), encoded by proP [b4111].
- Cyanate [periplasm] + H+ [periplasm] => Cyanate [cytoplasm] + H+ [cytoplasm]. Cyanate transport via proton symport (periplasm), encoded by cynX [b0341].
- D-Cysteine [periplasm] + H2O [cytoplasm] + ATP [cytoplasm] => ADP [cytoplasm] + D-Cysteine [cytoplasm] + H+ [cytoplasm] + Phosphate [cytoplasm]. D-cysteine uptake via ABC system (periplasm), no gene assigned.
- H+ [periplasm] + Cytidine [periplasm] => Cytidine [cytoplasm] + H+ [cytoplasm]. cytidine transport in via proton symport (periplasm), encoded by nupC [b2393] or nupG [b2964].
- Cytidine [periplasm] + H+ [periplasm] <=> Cytidine [cytoplasm] + H+ [cytoplasm]. cytidine transport in via proton symport, reversible (periplasm), encoded by xapB [b2406].
- H+ [periplasm] + D-Lactate [periplasm] <=> D-Lactate [cytoplasm] + H+ [cytoplasm]. D-lactate transport via proton symport (periplasm), encoded by lldP [b3603] or glcA [b2975].
- H+ [periplasm] + Deoxyadenosine [periplasm] => Deoxyadenosine [cytoplasm] + H+ [cytoplasm]. deoxyadenosine transport in via proton symport (periplasm), encoded by nupG [b2964] or nupC [b2393].
- H+ [periplasm] + D-Alanine [periplasm] => D-Alanine [cytoplasm] + H+ [cytoplasm]. D-alanine transport in via proton symport (periplasm), encoded by cycA [b4208].
- H2O [cytoplasm] + ATP [cytoplasm] + meso-2,6-Diaminoheptanedioate [periplasm] => ADP [cytoplasm] + H+ [cytoplasm] + meso-2,6-Diaminoheptanedioate [cytoplasm] + Phosphate [cytoplasm]. M-diaminopimelic acid ABC transport (periplasm), no gene assigned.
- Deoxycytidine [periplasm] + H+ [periplasm] => H+ [cytoplasm] + Deoxycytidine [cytoplasm]. deoxycytidine transport in via proton symport (periplasm), encoded by nupC [b2393] or nupG [b2964].
- 2-Dehydro-3-deoxy-D-gluconate [periplasm] + H+ [periplasm] <=> H+ [cytoplasm] + 2-Dehydro-3-deoxy-D-gluconate [cytoplasm]. 2-dehydro-3-deoxy-D-gluconate transport via proton symport, reversible (periplasm), encoded by kdgT [b3909].
- Deoxyguanosine [periplasm] + H+ [periplasm] => Deoxyguanosine [cytoplasm] + H+ [cytoplasm]. deoxyguanosine transport in via proton symport (periplasm), encoded by nupG [b2964].
- Dihydroxyacetone [periplasm] <=> Dihydroxyacetone [cytoplasm]. Dihydroxyacetone transport via facilitated diffusion (periplasm), no gene assigned.
- H+ [periplasm] + Deoxyinosine [periplasm] => Deoxyinosine [cytoplasm] + H+ [cytoplasm]. deoxyinosine transport in via proton symport (periplasm), encoded by nupG [b2964].
- Dimethyl sulfoxide [periplasm] <=> Dimethyl sulfoxide [cytoplasm]. Dimethyl sulfoxide transport via diffusion (periplasm), spontaneous (no gene).
- D-Serine [periplasm] + H+ [periplasm] => H+ [cytoplasm] + D-Serine [cytoplasm]. D-serine transport in via proton symport (periplasm), encoded by cycA [b4208].
- H+ [periplasm] + Deoxyuridine [periplasm] => Deoxyuridine [cytoplasm] + H+ [cytoplasm]. deoxyuridine transport in via proton symport (periplasm), encoded by nupG [b2964] or nupC [b2393].
- Ethanolamine [periplasm] + H+ [periplasm] => Ethanolamine [cytoplasm] + H+ [cytoplasm]. ethanolamine transport in via proton symport, no gene assigned.
- H2O [cytoplasm] + ethanesulfonate [periplasm] + ATP [cytoplasm] => ADP [cytoplasm] + ethanesulfonate [cytoplasm] + H+ [cytoplasm] + Phosphate [cytoplasm]. ethanesulfonate transport via ABC system (periplasm), encoded by ssuA [b0936] and ssuB [b0933] and ssuC [b0934].
- Ethanol [periplasm] <=> Ethanol [cytoplasm]. ethanol reversible transport via diffusion (periplasm), spontaneous (no gene).
- 2 Phosphate [cytoplasm] + D-Fructose 6-phosphate [periplasm] => 2 Phosphate [periplasm] + D-Fructose 6-phosphate [cytoplasm]. Fructose-6-phosphate transport via phosphate antiport (periplasm), encoded by uhpT [b3666].
- Formaldehyde [periplasm] <=> Formaldehyde [cytoplasm]. formaldehyde transport via diffusion (periplasm), spontaneous (no gene).
- Enterochelin [cytoplasm] + H+ [periplasm] => Enterochelin [periplasm] + H+ [cytoplasm]. enterochelin transport (secretion), encoded by entS [b0591].
- fructoselysine [periplasm] + H+ [periplasm] => H+ [cytoplasm] + fructoselysine [cytoplasm]. Fructoselysine transport via proton symport (periplasm), encoded by frlA [b3370].
- D-Fructuronate [periplasm] + H+ [periplasm] <=> D-Fructuronate [cytoplasm] + H+ [cytoplasm]. D-fructuronate transport via proton symport, reversible (periplasm), encoded by gntP [b4321].
- D-Fructose [periplasm] + Phosphoenolpyruvate [cytoplasm] => D-Fructose 6-phosphate [cytoplasm] + Pyruvate [cytoplasm]. Fructose transport via PEP:Pyr PTS (f6p generating) (periplasm), encoded by manX [b1817] and manY [b1818] and manZ [b1819] and ptsH [b2415] and ptsI [b2416].
- D-Fructose [periplasm] + Phosphoenolpyruvate [cytoplasm] => D-Fructose 1-phosphate [cytoplasm] + Pyruvate [cytoplasm]. D-fructose transport via PEP:Pyr PTS (periplasm), encoded by fruA [b2167] and fruB [b2169] and ptsH [b2415] and ptsI [b2416].
- L-Fucose [periplasm] + H+ [periplasm] <=> L-Fucose [cytoplasm] + H+ [cytoplasm]. L-fucose transport via proton symport (periplasm), encoded by fucP [b2801].
- Fumarate [periplasm] + 2 H+ [periplasm] => 2 H+ [cytoplasm] + Fumarate [cytoplasm]. Fumarate transport via proton symport (2 H) (periplasm), encoded by dctA [b3528].
- 3 H+ [periplasm] + Fumarate [periplasm] => Fumarate [cytoplasm] + 3 H+ [cytoplasm]. Fumarate transport via proton symport (3 H) (periplasm), encoded by dcuA [b4138] or dcuB [b4123] or dcuC [b0621].
- sn-Glycero-3-phosphocholine [periplasm] + ATP [cytoplasm] + H2O [cytoplasm] => Phosphate [cytoplasm] + ADP [cytoplasm] + H+ [cytoplasm] + sn-Glycero-3-phosphocholine [cytoplasm]. sn-glycerol-3-phosphocholine transport via ABC system (periplasm), encoded by ugpA [b3452] and ugpB [b3453] and ugpC [b3450] and ugpE [b3451].
- sn-Glycero-3-phosphoethanolamine [periplasm] + ATP [cytoplasm] + H2O [cytoplasm] => Phosphate [cytoplasm] + sn-Glycero-3-phosphoethanolamine [cytoplasm] + ADP [cytoplasm] + H+ [cytoplasm]. sn-glycerol-3-phosphoethanolamine transport via ABC system (periplasm), encoded by ugpA [b3452] and ugpB [b3453] and ugpC [b3450] and ugpE [b3451].
- H2O [cytoplasm] + Glycerophosphoglycerol [periplasm] + ATP [cytoplasm] => Glycerophosphoglycerol [cytoplasm] + ADP [cytoplasm] + H+ [cytoplasm] + Phosphate [cytoplasm]. sn-glycerol-3-phosphoglycerol transport via ABC system (periplasm), encoded by ugpA [b3452] and ugpB [b3453] and ugpC [b3450] and ugpE [b3451].
- sn-Glycero-3-phospho-1-inositol [periplasm] + ATP [cytoplasm] + H2O [cytoplasm] => Phosphate [cytoplasm] + ADP [cytoplasm] + H+ [cytoplasm] + sn-Glycero-3-phospho-1-inositol [cytoplasm]. sn-glycerol-3-phosphoethanolamine transport via ABC system (periplasm), encoded by ugpA [b3452] and ugpB [b3453] and ugpC [b3450] and ugpE [b3451].
- Glycerophosphoserine [periplasm] + ATP [cytoplasm] + H2O [cytoplasm] => Phosphate [cytoplasm] + H+ [cytoplasm] + Glycerophosphoserine [cytoplasm] + ADP [cytoplasm]. sn-glycerol-3-phosphoserine transport via ABC system (periplasm), encoded by ugpA [b3452] and ugpB [b3453] and ugpC [b3450] and ugpE [b3451].
- 2 Phosphate [cytoplasm] + D-Glucose 6-phosphate [periplasm] => 2 Phosphate [periplasm] + D-Glucose 6-phosphate [cytoplasm]. Glucose-6-phosphate transport via phosphate antiport (periplasm), encoded by uhpT [b3666].
- H+ [periplasm] + L-Galactonate [periplasm] => L-Galactonate [cytoplasm] + H+ [cytoplasm]. L-galactonate transport via proton symport (periplasm), encoded by lgoT [b4356].
- H+ [periplasm] + D-Galactonate [periplasm] => H+ [cytoplasm] + D-Galactonate [cytoplasm]. D-galactonate transport via proton symport (periplasm), encoded by dgoT [b3691].
- D-Galactarate [periplasm] + H+ [periplasm] <=> D-Galactarate [cytoplasm] + H+ [cytoplasm]. D-galactarte transport via proton symport, reversible (periplasm), encoded by gudP [b2789] or garP [b3127].
- Galactitol [periplasm] + Phosphoenolpyruvate [cytoplasm] => Pyruvate [cytoplasm] + Galactitol 1-phosphate [cytoplasm]. Galactitol transport via PEP:Pyr PTS (periplasm), encoded by gatA [b2094] and gatB [b2093] and gatC [b2092] and ptsH [b2415] and ptsI [b2416].
- H+ [periplasm] + D-Galacturonate [periplasm] <=> D-Galacturonate [cytoplasm] + H+ [cytoplasm]. D-galacturonate transport via proton symport, reversible (periplasm), encoded by exuT [b3093].
- D-Galactose [periplasm] + ATP [cytoplasm] + H2O [cytoplasm] => D-Galactose [cytoplasm] + Phosphate [cytoplasm] + ADP [cytoplasm] + H+ [cytoplasm]. D-galactose transport via ABC system (periplasm) (EC 3.6.3.17), encoded by (mglA [b2149] and mglB [b2150] and mglC [b2148]) or (yjfF [b4231] and ytfQ [b4227] and ytfR [b4485] and ytfT [b4230]).
- D-Galactose [periplasm] + H+ [periplasm] => D-Galactose [cytoplasm] + H+ [cytoplasm]. D-galactose transport in via proton symport (periplasm), encoded by galP [b2943].
- D-Glucosamine 6-phosphate [periplasm] + 2 Phosphate [cytoplasm] => 2 Phosphate [periplasm] + D-Glucosamine 6-phosphate [cytoplasm]. D-Glucosamine 6-phosphate transport via phosphate antiport (periplasm), encoded by uhpT [b3666].
- D-Glucosamine [periplasm] + Phosphoenolpyruvate [cytoplasm] => D-Glucosamine 6-phosphate [cytoplasm] + Pyruvate [cytoplasm]. D-glucosamine transport via PEP:Pyr PTS (periplasm), encoded by manX [b1817] and manY [b1818] and manZ [b1819] and ptsH [b2415] and ptsI [b2416].
- H+ [periplasm] + D-Gluconate [periplasm] <=> D-Gluconate [cytoplasm] + H+ [cytoplasm]. D-gluconate transport via proton symport, reversible (periplasm), encoded by gntP [b4321] or gntU [b4476] or gntT [b3415] or idnT [b4265].
- H+ [periplasm] + D-Glucarate [periplasm] <=> D-Glucarate [cytoplasm] + H+ [cytoplasm]. D-glucarate transport via proton symport, reversible (periplasm), encoded by garP [b3127] or gudP [b2789].
- D-Glucuronate [periplasm] + H+ [periplasm] <=> D-Glucuronate [cytoplasm] + H+ [cytoplasm]. D-glucuronate transport via proton symport, reversible (periplasm), encoded by kdgT [b3909] or exuT [b3093].
- D-Glucose [periplasm] + ATP [cytoplasm] + H2O [cytoplasm] => ADP [cytoplasm] + Phosphate [cytoplasm] + D-Glucose [cytoplasm] + H+ [cytoplasm]. D-glucose transport via ABC system (periplasm) (EC 3.6.3.17), encoded by mglA [b2149] and mglB [b2150] and mglC [b2148].
- Phosphoenolpyruvate [cytoplasm] + D-Glucose [periplasm] => Pyruvate [cytoplasm] + D-Glucose 6-phosphate [cytoplasm]. D-glucose transport via PEP:Pyr PTS (periplasm), encoded by (crr [b2417] and malX [b1621] and ptsH [b2415] and ptsI [b2416]) or (crr [b2417] and ptsG [b1101] and ptsH [b2415] and ptsI [b2416]) or (manX [b1817] and manY [b1818] and manZ [b1819] and ptsH [b2415] and ptsI [b2416]).
- H+ [periplasm] + D-Glucose [periplasm] => H+ [cytoplasm] + D-Glucose [cytoplasm]. D-glucose transport in via proton symport (periplasm), encoded by galP [b2943].
- H2O [cytoplasm] + L-Glutamine [periplasm] + ATP [cytoplasm] => Phosphate [cytoplasm] + ADP [cytoplasm] + L-Glutamine [cytoplasm] + H+ [cytoplasm]. L-glutamine transport via ABC system (periplasm) (EC 3.6.3.21), encoded by glnH [b0811] and glnP [b0810] and glnQ [b0809].
- L-Glutamate [periplasm] + ATP [cytoplasm] + H2O [cytoplasm] => L-Glutamate [cytoplasm] + Phosphate [cytoplasm] + ADP [cytoplasm] + H+ [cytoplasm]. L-glutamate transport via ABC system (periplasm) (EC 3.6.3.21), encoded by gltI [b0655] and gltJ [b0654] and gltK [b0653] and gltL [b0652].
- 4-Aminobutanoate [cytoplasm] + L-Glutamate [periplasm] <=> L-Glutamate [cytoplasm] + 4-Aminobutanoate [periplasm]. 4-aminobutyrate/glutamate antiport (periplasm), encoded by gadC [b1492].
- H+ [periplasm] + 4-Aminobutanoate [periplasm] => H+ [cytoplasm] + 4-Aminobutanoate [cytoplasm]. 4-aminobutyrate transport in via proton symport (periplasm), encoded by gabP [b2663].
- L-Glutamate [periplasm] + H+ [periplasm] <=> L-Glutamate [cytoplasm] + H+ [cytoplasm]. L-glutamate transport via proton symport, reversible (periplasm), encoded by gltP [b4077].
- L-Glutamate [periplasm] + Sodium [periplasm] => L-Glutamate [cytoplasm] + Sodium [cytoplasm]. Na+/glutamate symport (periplasm), encoded by gltS [b3653].
- D-Glyceraldehyde [periplasm] <=> D-Glyceraldehyde [cytoplasm]. Glyceraldehyde facilitated diffusion (periplasm), encoded by glpF [b3927].
- H2O [cytoplasm] + Glycine betaine [periplasm] + ATP [cytoplasm] => Phosphate [cytoplasm] + H+ [cytoplasm] + Glycine betaine [cytoplasm] + ADP [cytoplasm]. Glycine betaine transport via ABC system (periplasm), encoded by yehW [b2128] and yehX [b2129] and yehY [b2130] and osmF [b2131].
- H+ [periplasm] + Glycine betaine [periplasm] => Glycine betaine [cytoplasm] + H+ [cytoplasm]. Glycine betaine transport via proton symport (periplasm), encoded by yeaV [b1801] or proP [b4111].
- H2O [cytoplasm] + Glycerol 2-phosphate [periplasm] + ATP [cytoplasm] => Glycerol 2-phosphate [cytoplasm] + ADP [cytoplasm] + H+ [cytoplasm] + Phosphate [cytoplasm]. sn-Glycerol 2-phosphate transport via ABC system (periplasm), encoded by ugpA [b3452] and ugpB [b3453] and ugpC [b3450] and ugpE [b3451].
- Glycerol 3-phosphate [periplasm] + ATP [cytoplasm] + H2O [cytoplasm] => Phosphate [cytoplasm] + ADP [cytoplasm] + H+ [cytoplasm] + Glycerol 3-phosphate [cytoplasm]. sn-Glycerol 3-phosphate transport via ABC system (periplasm) (EC 3.6.3.20), encoded by ugpA [b3452] and ugpB [b3453] and ugpC [b3450] and ugpE [b3451].
- Phosphate [cytoplasm] + Glycerol 3-phosphate [periplasm] => Phosphate [periplasm] + Glycerol 3-phosphate [cytoplasm]. Glycerol-3-phosphate : phosphate antiporter (periplasm), encoded by glpT [b2240].
- (R)-Glycerate [periplasm] + H+ [periplasm] <=> (R)-Glycerate [cytoplasm] + H+ [cytoplasm]. D-glycerate transport via proton symport, reversible (periplasm), encoded by gudP [b2789] or garP [b3127].
- H+ [periplasm] + Glycolate [periplasm] <=> Glycolate [cytoplasm] + H+ [cytoplasm]. glycolate transport via proton symport, reversible (periplasm), encoded by lldP [b3603] or glcA [b2975].
- Glycolate [periplasm] + Sodium [periplasm] => Glycolate [cytoplasm] + Sodium [cytoplasm]. glycolate transport via sodium symport (periplasm), encoded by actP [b4067].
- Glycerol [cytoplasm] <=> Glycerol [periplasm]. glycerol transport via channel (periplasm), encoded by glpF [b3927] (can also be spontaneous).
- H+ [periplasm] + Glycine [periplasm] => Glycine [cytoplasm] + H+ [cytoplasm]. glycine transport in via proton symport (periplasm), encoded by cycA [b4208] or yeaV [b1801].
- Glycine [periplasm] + H+ [periplasm] <=> Glycine [cytoplasm] + H+ [cytoplasm]. glycine reversible transport via proton symport (periplasm), no gene assigned.
- Glycine [periplasm] + Sodium [periplasm] => Glycine [cytoplasm] + Sodium [cytoplasm]. glycine transport in via sodium symport (periplasm), encoded by yaaJ [b0007].
- H+ [periplasm] + Guanosine [periplasm] => Guanosine [cytoplasm] + H+ [cytoplasm]. guanosine transport in via proton symport (periplasm), encoded by nupG [b2964].
- H+ [periplasm] + Guanine [periplasm] => Guanine [cytoplasm] + H+ [cytoplasm]. guanine transport in via proton symport (periplasm), encoded by xanP [b3654].
- Guanine [periplasm] <=> Guanine [cytoplasm]. Guanine transport via diffusion (periplasm), no gene assigned.
- H2O [periplasm] <=> H2O [cytoplasm]. H2O transport via diffusion (periplasm), encoded by aqpZ [b0875] (can also be spontaneous).
- Hydrogen sulfide [cytoplasm] => Hydrogen sulfide [periplasm]. h2s transport (periplasm), spontaneous (no gene).
- H2 [periplasm] <=> H2 [cytoplasm]. hydrogen transport diffusion (periplasm), spontaneous (no gene).
- H+ [periplasm] + 3-hydroxycinnamic acid [periplasm] <=> 3-hydroxycinnamic acid [cytoplasm] + H+ [cytoplasm]. 3-hydroxycinnamic acid transport via proton symport, reversible (periplasm), encoded by mhpT [b0353].
- Hexanoate (n-C6:0) [periplasm] + H+ [periplasm] <=> H+ [cytoplasm] + Hexanoate (n-C6:0) [cytoplasm]. hexanoate transport via proton symport, reversible (periplasm), encoded by atoE [b2223].
- H2O [cytoplasm] + L-Histidine [periplasm] + ATP [cytoplasm] => Phosphate [cytoplasm] + ADP [cytoplasm] + H+ [cytoplasm] + L-Histidine [cytoplasm]. L-histidine transport via ABC system (periplasm) (EC 3.6.3.21), encoded by hisJ [b2309] and hisM [b2307] and hisP [b2306] and hisQ [b2308].
- H+ [periplasm] + L-Histidine [periplasm] <=> L-Histidine [cytoplasm] + H+ [cytoplasm]. L-histidine reversible transport via proton symport (periplasm), encoded by aroP [b0112].
- L-Homoserine [cytoplasm] + H+ [periplasm] => H+ [cytoplasm] + L-Homoserine [periplasm]. L-homoserineserine efflux via proton symport, encoded by rhtA [b0813] or rhtB [b3824].
- 3-(3-hydroxy-phenyl)propionate [periplasm] + H+ [periplasm] <=> 3-(3-hydroxy-phenyl)propionate [cytoplasm] + H+ [cytoplasm]. 3-(3-hydroxyphenyl)propionate transport via proton symport, reversible (periplasm), encoded by mhpT [b0353].
- Hypoxanthine [periplasm] <=> Hypoxanthine [cytoplasm]. Hypoxanthine transport (periplasm), no gene assigned.
- H+ [periplasm] + L-Idonate [periplasm] <=> H+ [cytoplasm] + L-Idonate [cytoplasm]. L-idonate transport via proton symport, reversible (periplasm) (EC 3.6.3), encoded by idnT [b4265].
- H2O [cytoplasm] + L-Isoleucine [periplasm] + ATP [cytoplasm] => ADP [cytoplasm] + L-Isoleucine [cytoplasm] + H+ [cytoplasm] + Phosphate [cytoplasm]. L-isoleucine transport via ABC system (periplasm), encoded by livF [b3454] and livG [b3455] and livH [b3457] and livJ [b3460] and livM [b3456].
- L-Isoleucine [periplasm] + H+ [periplasm] <=> H+ [cytoplasm] + L-Isoleucine [cytoplasm]. L-isoleucine reversible transport via proton symport (periplasm), encoded by brnQ [b0401].
- Sodium [periplasm] + myo-Inositol [periplasm] => Sodium [cytoplasm] + myo-Inositol [cytoplasm]. Na+/myo-inositol symporter (periplasm), encoded by yidK [b3679].